One subsystem of Lactobacillus taiwanensis strain 114e (Tjmoutinho/Lactobacillus), a genome-scale metabolic model of Lactobacillus taiwanensis: 14 reactions and 13 genes.
The model file names no subsystems; reactions are grouped by the subsystem or pathway that their identifiers have in BiGG, VMH, KEGG or MetaCyc, so a group may be only a fragment of its pathway.

1. ATP:D-ribose 5-phosphotransferase, EC 2.7.1.15
   ATP + D-Ribose <=> ADP + H+ + ribose-5-phosphate  (cytosol)
   Genes: 508451_._14_._peg_._1646

2. ATP:D-ribose-5-phosphate diphosphotransferase, EC 2.7.6.1
   ATP + ribose-5-phosphate <=> AMP + H+ + PRPP  (cytosol)
   Genes: 508451_._14_._peg_._207 or 508451_._14_._peg_._334

3. D-Ribose 1,5-phosphomutase, EC 5.4.2.2, 5.4.2.7
   Ribose 1-phosphate <=> ribose-5-phosphate  (cytosol)
   Genes: 508451_._14_._peg_._202

4. ATP:2-dehydro-3-deoxy-D-gluconate 6-phosphotransferase, EC 2.7.1.178, 2.7.1.45
   ATP + 2-keto-3-deoxygluconate <=> ADP + H+ + 2-Keto-3-deoxy-6-phosphogluconate  (cytosol)
   Genes: 508451_._14_._peg_._1315

5. ATP:(R)-glycerate 2-phosphotransferase, EC 2.7.1.-, 2.7.1.165, 2.7.1.31
   ATP + Glycerate <=> ADP + H+ + 2-Phospho-D-glycerate  (cytosol)
   Genes: 508451_._14_._peg_._868

6. Deoxyribokinase, EC 2.7.1.15
   ADP + H+ + deoxyribose-5-phosphate <=> ATP + Thyminose  (cytosol)
   Genes: 508451_._14_._peg_._1646

7. ATP:D-Gluconate 6-phosphotransferase, EC 2.7.1.12
   ATP + GLCN <=> ADP + H+ + 6-Phospho-D-gluconate  (cytosol)
   Genes: 508451_._14_._peg_._1779 or 508451_._14_._peg_._1779

8. 6-Phospho-D-gluconate:NADP+ 2-oxidoreductase (decarboxylating), EC 1.1.1.351, 1.1.1.44
   NADP + 6-Phospho-D-gluconate => NADPH + CO2 + D-Ribulose5-phosphate  (cytosol)
   Genes: 508451_._14_._peg_._456

9. D-Ribulose-5-phosphate 3-epimerase, EC 5.1.3.1
   D-Ribulose5-phosphate <=> D-Xylulose5-phosphate  (cytosol)
   Genes: 508451_._14_._peg_._897 or 508451_._14_._peg_._1500

10. D-Xylulose 5-phosphate D-glyceraldehyde-3-phosphate-lyase (adding phosphate; acetyl-phosphate-forming), EC 4.1.2.22, 4.1.2.9
   Phosphate + D-Xylulose5-phosphate => H2O + Glyceraldehyde3-phosphate + Acetylphosphate  (cytosol)
   Genes: 508451_._14_._peg_._1654

11. Sedoheptulose-7-phosphate:D-glyceraldehyde-3-phosphate glycolaldehyde transferase, EC 2.2.1.1
   Glyceraldehyde3-phosphate + Sedoheptulose7-phosphate => ribose-5-phosphate + D-Xylulose5-phosphate  (cytosol)

12. D-ribose-5-phosphate aldose-ketose-isomerase, EC 5.3.1.6
   D-Ribulose5-phosphate => ribose-5-phosphate  (cytosol)

13. beta-D-Glucose-6-phosphate:NADP+ 1-oxoreductase, EC 1.1.1.49
   NADP + beta-D-Glucose 6-phosphate <=> NADPH + H+ + 6-phospho-D-glucono-1-5-lactone  (cytosol)
   Genes: 508451_._14_._peg_._1712

14. 6-Phospho-D-glucono-1,5-lactone lactonohydrolase, EC 3.1.1.31
   H2O + 6-phospho-D-glucono-1-5-lactone => H+ + 6-Phospho-D-gluconate  (cytosol)
   Genes: 508451_._14_._peg_._635

Genes: 508451_._14_._peg_._1646, 508451_._14_._peg_._1315, 508451_._14_._peg_._897, 508451_._14_._peg_._1500, 508451_._14_._peg_._868, 508451_._14_._peg_._635, 508451_._14_._peg_._207, 508451_._14_._peg_._334, 508451_._14_._peg_._456, 508451_._14_._peg_._1654, 508451_._14_._peg_._1779, 508451_._14_._peg_._1712, 508451_._14_._peg_._202

Subsystem: Pentose phosphate pathway